Exchange/demand reaction in Bacillus pseudomycoides Rock3 17
Subsystem of AGORA2 Bacillus pseudomycoides Rock3 17, a genome-scale metabolic model of Bacillus pseudomycoides Rock3 17, version 2.01. It holds 190 reactions and 121 genes.

reaction | equation | compartment | EC | gene rule | PMID
DM_atp_c_: Demand for ATP, Cytosolic | ATP + H2O -> ADP + H+ + phosphate | cytosol | - | - | -
dreplication: DNA replication | -> DNA replication | cytosol | - | Bacillus_pseudomycoides_Rock3_17__.RAST.CDS.1 and Bacillus_pseudomycoides_Rock3_17__.RAST.CDS.5 and Bacillus_pseudomycoides_Rock3_17__.RAST.CDS.4153 and Bacillus_pseudomycoides_Rock3_17__.RAST.CDS.4126 and Bacillus_pseudomycoides_Rock3_17__.RAST.CDS.3817 and Bacillus_pseudomycoides_Rock3_17__.RAST.CDS.6 and (Bacillus_pseudomycoides_Rock3_17__.RAST.CDS.30 or Bacillus_pseudomycoides_Rock3_17__.RAST.CDS.2550) and unknown gene and Bacillus_pseudomycoides_Rock3_17__.RAST.CDS.15 and (Bacillus_pseudomycoides_Rock3_17__.RAST.CDS.4987 or Bacillus_pseudomycoides_Rock3_17__.RAST.CDS.2749 or Bacillus_pseudomycoides_Rock3_17__.RAST.CDS.1911) and (Bacillus_pseudomycoides_Rock3_17__.RAST.CDS.1881 or Bacillus_pseudomycoides_Rock3_17__.RAST.CDS.1882 or Bacillus_pseudomycoides_Rock3_17__.RAST.CDS.324) and Bacillus_pseudomycoides_Rock3_17__.RAST.CDS.3787 and Bacillus_pseudomycoides_Rock3_17__.RAST.CDS.3587 and Bacillus_pseudomycoides_Rock3_17__.RAST.CDS.323 and Bacillus_pseudomycoides_Rock3_17__.RAST.CDS.2 and Bacillus_pseudomycoides_Rock3_17__.RAST.CDS.3296 and unknown gene and Bacillus_pseudomycoides_Rock3_17__.RAST.CDS.3034 and Bacillus_pseudomycoides_Rock3_17__.RAST.CDS.3033 and (Bacillus_pseudomycoides_Rock3_17__.RAST.CDS.3215 or Bacillus_pseudomycoides_Rock3_17__.RAST.CDS.1339 or Bacillus_pseudomycoides_Rock3_17__.RAST.CDS.2092) and Bacillus_pseudomycoides_Rock3_17__.RAST.CDS.3588 and Bacillus_pseudomycoides_Rock3_17__.RAST.CDS.3311 and Bacillus_pseudomycoides_Rock3_17__.RAST.CDS.3332 | -
pbiosynthesis: Protein biosynthesis | -> Protein biosynthesis | cytosol | - | Bacillus_pseudomycoides_Rock3_17__.RAST.CDS.137 and (Bacillus_pseudomycoides_Rock3_17__.RAST.CDS.4871 or Bacillus_pseudomycoides_Rock3_17__.RAST.CDS.1919) and Bacillus_pseudomycoides_Rock3_17__.RAST.CDS.101 and Bacillus_pseudomycoides_Rock3_17__.RAST.CDS.129 and Bacillus_pseudomycoides_Rock3_17__.RAST.CDS.3394 and (Bacillus_pseudomycoides_Rock3_17__.RAST.CDS.1941 or Bacillus_pseudomycoides_Rock3_17__.RAST.CDS.3891) and Bacillus_pseudomycoides_Rock3_17__.RAST.CDS.115 and (Bacillus_pseudomycoides_Rock3_17__.RAST.CDS.2104 or Bacillus_pseudomycoides_Rock3_17__.RAST.CDS.4155) and Bacillus_pseudomycoides_Rock3_17__.RAST.CDS.136 and Bacillus_pseudomycoides_Rock3_17__.RAST.CDS.3816 and Bacillus_pseudomycoides_Rock3_17__.RAST.CDS.7 and Bacillus_pseudomycoides_Rock3_17__.RAST.CDS.3934 and Bacillus_pseudomycoides_Rock3_17__.RAST.CDS.311 and Bacillus_pseudomycoides_Rock3_17__.RAST.CDS.106 and Bacillus_pseudomycoides_Rock3_17__.RAST.CDS.130 and Bacillus_pseudomycoides_Rock3_17__.RAST.CDS.3892 and Bacillus_pseudomycoides_Rock3_17__.RAST.CDS.119 and Bacillus_pseudomycoides_Rock3_17__.RAST.CDS.128 and Bacillus_pseudomycoides_Rock3_17__.RAST.CDS.112 and (Bacillus_pseudomycoides_Rock3_17__.RAST.CDS.3366 or Bacillus_pseudomycoides_Rock3_17__.RAST.CDS.1933) and Bacillus_pseudomycoides_Rock3_17__.RAST.CDS.4173 and Bacillus_pseudomycoides_Rock3_17__.RAST.CDS.114 and Bacillus_pseudomycoides_Rock3_17__.RAST.CDS.3270 and (Bacillus_pseudomycoides_Rock3_17__.RAST.CDS.4067 or Bacillus_pseudomycoides_Rock3_17__.RAST.CDS.4692) and unknown gene and Bacillus_pseudomycoides_Rock3_17__.RAST.CDS.122 and unknown gene and Bacillus_pseudomycoides_Rock3_17__.RAST.CDS.127 and Bacillus_pseudomycoides_Rock3_17__.RAST.CDS.21 and Bacillus_pseudomycoides_Rock3_17__.RAST.CDS.120 and Bacillus_pseudomycoides_Rock3_17__.RAST.CDS.99 and (Bacillus_pseudomycoides_Rock3_17__.RAST.CDS.2061 or Bacillus_pseudomycoides_Rock3_17__.RAST.CDS.3330) and (Bacillus_pseudomycoides_Rock3_17__.RAST.CDS.3834 or Bacillus_pseudomycoides_Rock3_17__.RAST.CDS.3761 or Bacillus_pseudomycoides_Rock3_17__.RAST.CDS.95) and Bacillus_pseudomycoides_Rock3_17__.RAST.CDS.125 and Bacillus_pseudomycoides_Rock3_17__.RAST.CDS.140 and Bacillus_pseudomycoides_Rock3_17__.RAST.CDS.123 and Bacillus_pseudomycoides_Rock3_17__.RAST.CDS.3322 and Bacillus_pseudomycoides_Rock3_17__.RAST.CDS.4172 and Bacillus_pseudomycoides_Rock3_17__.RAST.CDS.313 and Bacillus_pseudomycoides_Rock3_17__.RAST.CDS.111 and Bacillus_pseudomycoides_Rock3_17__.RAST.CDS.3290 and Bacillus_pseudomycoides_Rock3_17__.RAST.CDS.3303 and Bacillus_pseudomycoides_Rock3_17__.RAST.CDS.88 and Bacillus_pseudomycoides_Rock3_17__.RAST.CDS.116 and Bacillus_pseudomycoides_Rock3_17__.RAST.CDS.4157 and Bacillus_pseudomycoides_Rock3_17__.RAST.CDS.3876 and Bacillus_pseudomycoides_Rock3_17__.RAST.CDS.4236 and Bacillus_pseudomycoides_Rock3_17__.RAST.CDS.4069 and Bacillus_pseudomycoides_Rock3_17__.RAST.CDS.312 and Bacillus_pseudomycoides_Rock3_17__.RAST.CDS.126 and Bacillus_pseudomycoides_Rock3_17__.RAST.CDS.146 and Bacillus_pseudomycoides_Rock3_17__.RAST.CDS.113 and Bacillus_pseudomycoides_Rock3_17__.RAST.CDS.131 and Bacillus_pseudomycoides_Rock3_17__.RAST.CDS.121 and Bacillus_pseudomycoides_Rock3_17__.RAST.CDS.3947 and Bacillus_pseudomycoides_Rock3_17__.RAST.CDS.3307 and Bacillus_pseudomycoides_Rock3_17__.RAST.CDS.90 and Bacillus_pseudomycoides_Rock3_17__.RAST.CDS.4988 and Bacillus_pseudomycoides_Rock3_17__.RAST.CDS.107 and Bacillus_pseudomycoides_Rock3_17__.RAST.CDS.62 and Bacillus_pseudomycoides_Rock3_17__.RAST.CDS.4986 and Bacillus_pseudomycoides_Rock3_17__.RAST.CDS.118 and Bacillus_pseudomycoides_Rock3_17__.RAST.CDS.145 and Bacillus_pseudomycoides_Rock3_17__.RAST.CDS.117 and Bacillus_pseudomycoides_Rock3_17__.RAST.CDS.3932 and Bacillus_pseudomycoides_Rock3_17__.RAST.CDS.138 and Bacillus_pseudomycoides_Rock3_17__.RAST.CDS.4036 and Bacillus_pseudomycoides_Rock3_17__.RAST.CDS.4983 and Bacillus_pseudomycoides_Rock3_17__.RAST.CDS.4158 and Bacillus_pseudomycoides_Rock3_17__.RAST.CDS.100 and Bacillus_pseudomycoides_Rock3_17__.RAST.CDS.124 and unknown gene and Bacillus_pseudomycoides_Rock3_17__.RAST.CDS.4842 and Bacillus_pseudomycoides_Rock3_17__.RAST.CDS.76 and Bacillus_pseudomycoides_Rock3_17__.RAST.CDS.984 and Bacillus_pseudomycoides_Rock3_17__.RAST.CDS.37 and Bacillus_pseudomycoides_Rock3_17__.RAST.CDS.3802 | -
rtranscription: RNA transcription | -> RNA transcription | cytosol | - | Bacillus_pseudomycoides_Rock3_17__.RAST.CDS.3312 and Bacillus_pseudomycoides_Rock3_17__.RAST.CDS.4979 and Bacillus_pseudomycoides_Rock3_17__.RAST.CDS.4978 and Bacillus_pseudomycoides_Rock3_17__.RAST.CDS.104 and Bacillus_pseudomycoides_Rock3_17__.RAST.CDS.3304 and unknown gene and Bacillus_pseudomycoides_Rock3_17__.RAST.CDS.3278 and unknown gene and Bacillus_pseudomycoides_Rock3_17__.RAST.CDS.103 and Bacillus_pseudomycoides_Rock3_17__.RAST.CDS.3786 and Bacillus_pseudomycoides_Rock3_17__.RAST.CDS.1311 and Bacillus_pseudomycoides_Rock3_17__.RAST.CDS.139 and Bacillus_pseudomycoides_Rock3_17__.RAST.CDS.8 | -
Boundary reactions, cytosol, leaves the system: 4-Hydroxy-benzyl alcohol; 5-deoxyribose; 5-Methylthio-D-ribose; S-Adenosyl-4-methylthio-2-oxobutanoate; Hydroquinone; Sodium; Biotin; 5-Deoxyadenosine; teichuronic acid (GlcA + GalNac, 45 repeating unit); [ThiS protein].
Boundary reactions, cytosol, both ways: 4,5-dihydroxy-2,3-pentanedione; Produced biomass; Peptidoglycan polymer (n-1 subunits); Sulfur; Thiocarboxy-[ThiS protein].
Boundary reactions, extracellular space, both ways: 2-Hydroxyphenylacetate; 2-Oxobutanoate; (3,4-dihydroxyphenyl)acetate; 3-Hydroxyphenylacetate; 4-Aminobutanoate; 7-Aminoclonazepam; Tyr-194 of apo-glycogenin protein (primer for glycogen synthesis); Acetate; Acetaldehyde; N-acetyl-D-glucosamine; (R)-Acetoin; Adenosine; Adenosylcobalamin; D-alanine; L-alanine; L-alanyl-L-aspartate; L-alanyl-L-glutamine; L-alanyl-L-glutamate; L-alanylglycine; L-alanyl-L-histidine; L-alanyl-L-leucine; L-alanyl-L-threonine; 7-Amino Nitrozepam; L-arabinose; Arbutin; L-arginine; Arsenobetaine; L-asparagine; arsenite; arsenate; L-aspartate; (R)-3-hydroxybutyrate; R R 2 3 Butanediol; Biotin; benzoate; Benzamide; calcium(2+); Cadmium; cellobiose; L-cysteinylglycine; Chloramphenicol; Citrate; Chloride; Carbon dioxide; Co2+; crotonobetaine; Cu2+; L-cysteine; Cytidine; Clonazepam; 2-deoxyadenosine; Deoxycytidine; Dextrin; Gemcitabine; 2,2-Difluorodeoxyuridine; Deoxyguanosine; Deoxyinosine; 2-deoxy-D-ribose; Deoxyuridine; Ethanol; Fe2+; Fe3+; Ferrichrome; Folate; Formate; D-Fructose; Fumarate; D-Galactose; galactitol; D-Glucosamine; gamma-butyrobetaine; glycolaldehyde; D-glucose; L-glutamine; L-glutamate; Glycine; Glycyl-L-asparagine; Glycyl-L-aspartate; glycine betaine; Glycerol; Glycerol 3-phosphate; Gly-Cys; Glycyl-L-glutamine; Glycyl-L-glutamate; glycogen, structure 2 (glycogenin-1,6-{7[1,4-Glc], 4[1,4-Glc]}); glycogen, structure 4 (glycogenin-1,6-{2[1,4-Glc], [1,4-Glc]}); glycogen, structure 5 (glycogenin-2[1,4-Glc]); Glycylleucine; Glycyl-L-methionine; Glycylphenylalanine; Glycylproline; Glycyl-L-tyrosine; proton; Water; Hydrogen sulfide; Hg2+; L-histidine; Hypoxanthine; L-isoleucine; Inosine; potassium; D-lactate; L-lactate; Lactulose; L-leucine; L-lysine; L-malate; Maltose; Maltohexaose; maltotriose; D-Mannose; methanol; D-Methionine; L-methionine; L-methionyl-L-alanine; L-methionine-R-sulfoxide; L-Methionine Sulfoxide; magnesium; Mn2+; D-Mannitol; Molybdate; Menaquinone 7; Menaquinone 8; Sodium; Nicotinate; Nitrosochloramphenicol; Ammonium; Nitrite; Nitrate; Nitrazepam, Benzalin, Neozepam; O2; octadecanoate (n-C18:0); Ornithine; Orotate; oxalate(2-); Lead; L-phenylalanine; Protoheme; hydrogenphosphate; Pimelate; (R)-Pantothenate; Diphosphate; L-proline; Putrescine; Pyruvate; R406; R788 (Fostamatinib); D-ribose; Riboflavin; Salicin.
Boundary reactions, extracellular space, both ways: D-glucitol; D-serine; L-serine; sulfate; Spermidine; starch, structure 1 (1,6-{7[1,4-Glc], 4[1,4-Glc]}); starch, structure 2 (1,6-{2[1,4-Glc], [1,4-Glc]}); Succinate; Sucrose; Thiamin; L-threonine; Thymidine; Trehalose; L-tryptophan; L-tyrosine; uracil; Urea; Uridine; L-valine; Xanthine; Zinc.